# Cardiolipin Biosynthesis CL(16:0/16:1(9Z)/18:1(11Z)/18:1(9Z)) (SMP0011704, PW012562)

Organism: Saccharomyces cerevisiae
Category: Metabolic

## Description
The biosynthesis of cardiolipin (CL) begins in the endoplasmic reticulum. Glycerone phosphate interacts with an NADPH resulting in the release of NADP and glycerol 3-phosphate. Glycerol 3-phosphate reacts with glycerol-3-phosphate O-acyltransferase resulting in the release of 1-acyl-sn-glycerol 3-phosphate (lysophosphatidic acid or LysoPA). The resulting compound reacts with an acyl-CoA via lysophosphatidate acyltransferase, resulting in the release of a phosphatidic acid (PA or 1,2-diacyl-sn-glycerol 3-phosphate). Phosphatidic acid is transported to the mitochondrial outer membrane. Once in, it gets transported into the mitochondrial inner membrane. The phosphatidic acid reacts with cytidine triphosphate through a phosphatidate cytidyltransferase resulting in the release of a CDP-diacylglycerol (CDP-DG). The resulting compound reacts with a glycerol 3-phosphate through a CDP-diacylglycerol-glycerol-3-phosphate 3-phosphatidyltransferase resulting in the release of cytidine monophosphate and phosphatidylglycerophosphate (PGP). PGP reacts with phosphatidylglycerophosphatase GEP4 resulting in the release of phosphatidylglycerol (PG). PG reacts with a CDP-DG through a cardiolipin synthase resulting in the release of CL and cytidine monophosphate. Cardiolipin remodelling begins with the removal of an acyl chain to form 1-monolysocardiolipin (1-MLCL) via the lipase Cld1p. This is followed by the enzyme Taz1p transferring an acyl chain from a phospholipid (e.g. phosphatidylcholine) to reform cardiolipin.

## Proteins
Glycerol-3-phosphate O-acyltransferase 2 (GPT2, P36148); Glycerol-3-phosphate O-acyltransferase 1 (SCT1, P32784); acyl-CoA:lyso-phospholipid acyltransferase (ALE1, Q08548); Probable 1-acyl-sn-glycerol-3-phosphate acyltransferase (SLC1, P33333); Lipase 4 (TGL4, P36165); Lysophosphatidic acid:oleoyl-CoA acyltransferase 1 (LOA1, Q06508); Lipase 5 (TGL5, Q12043); CDP-diacylglycerol--glycerol-3-phosphate 3-phosphatidyltransferase (PGS1, P25578); Phosphatidate cytidylyltransferase, mitochondrial (TAM41, P53230); Phosphatidylglycerophosphatase GEP4, mitochondrial (GEP4, P38812); Protein UPS1, mitochondrial (UPS1, Q05776); Mitochondrial distribution and morphology protein 34 (MDM34, P53083); Phosphatidate cytidylyltransferase (CDS1, P38221); Mitochondrial distribution and morphology protein 35 (MDM35, O60200); Maintenance of mitochondrial morphology protein 1 (MMM1, P41800); Mitochondrial distribution and morphology protein 10 (MDM10, P18409); Mitochondrial distribution and morphology protein 12 (MDM12, Q92328); Cardiolipin synthase (CMP-forming) (CRD1, Q07560); lipase Cldp1 (CENPK1137D_3078, N1P9W4); transacylase Taz1p (CENPK1137D_1833, N1NWI7)

## Metabolites
(2E)-Hexadecenoyl-CoA; 1-MLCL(0:0/16:0/16:0/16:0); 1-palmitoylglycerol 3-phosphate; 2-MLCL(16:0/16:0/16:0/0:0); CDP-DG(16:0/16:1(9Z)); CDP-DG(18:1(11Z)/18:1(9Z)); CL(16:0/16:1(9Z)/18:1(11Z)/18:1(9Z)); Coenzyme A; Cytidine monophosphate; Cytidine triphosphate; Glycerol 3-phosphate; Glycerone phosphate; Hydrogen Ion; NADP; NADPH; PA(16:0/16:1(9Z)); PG(16:0/16:1(9Z)); PGP(16:0/16:1(9Z)); Palmityl-CoA; Phosphate; Pyrophosphate; Water

## Steps
1. Hydrogen Ion + Glycerone phosphate + NADPH => NADP + Glycerol 3-phosphate
2. (2E)-Hexadecenoyl-CoA + Glycerol 3-phosphate => Coenzyme A + 1-palmitoylglycerol 3-phosphate; catalysed by Glycerol-3-phosphate O-acyltransferase (GPT2, SCT1)
3. Palmityl-CoA + 1-palmitoylglycerol 3-phosphate => Coenzyme A + PA(16:0/16:1(9Z)); catalysed by oleoyl-CoA: lysophosphatidate acyltransferase (LOA1, ALE1, TGL4, SLC1, TGL5)
4. Transport: PA(16:0/16:1(9Z)) [Mitochondrial Outer Membrane] => PA(16:0/16:1(9Z)) [Inner Membrane]; transporter: Ups1/Mdm35p heterodimer (UPS1, MDM35)
5. Transport: PA(16:0/16:1(9Z)) [Endoplasmic Reticulum] => PA(16:0/16:1(9Z)) [Mitochondrial Outer Membrane]; transporter: ERMES COMPLEX (MMM1, MDM12, MDM10, MDM34)
6. PA(16:0/16:1(9Z)) + Cytidine triphosphate + Hydrogen Ion => CDP-DG(16:0/16:1(9Z)) + Pyrophosphate; catalysed by Phosphatidate cytidylyltransferase (CDS1, TAM41); EC 2.7.7.41
7. CDP-DG(16:0/16:1(9Z)) + Glycerol 3-phosphate => PGP(16:0/16:1(9Z)) + Cytidine monophosphate + Hydrogen Ion; catalysed by CDP-diacylglycerol--glycerol-3-phosphate 3-phosphatidyltransferase (PGS1); EC 2.7.8.5
8. PGP(16:0/16:1(9Z)) + Water => PG(16:0/16:1(9Z)) + Phosphate; catalysed by Phosphatidylglycerophosphatase GEP4, mitochondrial (GEP4); EC 3.1.3.27
9. PG(16:0/16:1(9Z)) + CDP-DG(18:1(11Z)/18:1(9Z)) => Cytidine monophosphate + CL(16:0/16:1(9Z)/18:1(11Z)/18:1(9Z)) + Hydrogen Ion; catalysed by Cardiolipin synthase (CMP-forming) (CRD1); EC 2.7.8.41
10. CL(16:0/16:1(9Z)/18:1(11Z)/18:1(9Z)) => CL(16:0/16:1(9Z)/18:1(11Z)/18:1(9Z)) (the change is not specified)
11. CL(16:0/16:1(9Z)/18:1(11Z)/18:1(9Z)) => 1-MLCL(0:0/16:0/16:0/16:0); catalysed by lipase Cldp1 (CENPK1137D_3078)
12. 1-MLCL(0:0/16:0/16:0/16:0) => 2-MLCL(16:0/16:0/16:0/0:0)
13. 2-MLCL(16:0/16:0/16:0/0:0) => 2-MLCL(16:0/16:0/16:0/0:0) (the change is not specified)
14. 2-MLCL(16:0/16:0/16:0/0:0) => CL(16:0/16:1(9Z)/18:1(11Z)/18:1(9Z)); catalysed by transacylase Taz1p (CENPK1137D_1833)

## References
PMID 24184646